Path2Models BMID000000140347: Purine metabolism
Organism: Aggregatibacter actinomycetemcomitans ANH9381
92 reactions and 96 genes.
The model assigns no subsystems; reactions are grouped by the KEGG pathway of their KEGG reaction, so a group may be only a fragment of its pathway. Arrows are two-way because the pipeline did not curate directions.

1. ATP:pyruvate 2-O-phosphotransferase (MNXR4545_i), EC 2.7.1.40
   pyruvate + ATP ⇌ H(+) + ADP + phosphoenolpyruvate  (intracellular)
   Genes: ANH9381_1736 or ANH9381_1190 or MetaCyc_GHNV_1671_MONOMER

2. GTP:pyruvate 2-O-phosphotransferase (MNXR59149_i), EC 2.7.1.40
   H(+) + pyruvate + GTP ⇌ H(+) + GDP(2-) + phosphoenolpyruvate  (intracellular)
   Genes: ANH9381_1736 or ANH9381_1190

3. 2'-Deoxyguanosine 5'-diphosphate:oxidized-thioredoxin 2'-oxidoreductase (MNXR55888_i), EC 1.17.4.1
   thioredoxin + GDP(2-) ⇌ thioredoxin disulfide + H2O + dGDP  (intracellular)
   Genes: ANH9381_1330 or ANH9381_1331 or ANH9381_1734 or ANH9381_1735 or MetaCyc_GHNV_1287_MONOMER or MetaCyc_GHNV_1288_MONOMER or MetaCyc_GHNV_1669_MONOMER or MetaCyc_GHNV_1670_MONOMER

4. ATP:dGMP phosphotransferase (MNXR55214_i), EC 2.7.4.12, 2.7.4.8
   dGDP + ADP ⇌ ATP + dGMP(2-)  (intracellular)
   Genes: ANH9381_1813

5. 2'-Deoxyguanosine 5'-monophosphate phosphohydrolase (MNXR3881_i), EC 3.1.3.2, 3.1.3.31, 3.1.3.5, 3.1.3.6, 3.6.1.11
   H2O + dGMP(2-) ⇌ 2'-deoxyguanosine + phosphate  (intracellular)
   Genes: ANH9381_0527 or ANH9381_0693 or ANH9381_1425

6. Deoxyguanosine:orthophosphate ribosyltransferase (MNXR4525_i), EC 2.4.2.1, 2.4.2.4
   guanine + 2-deoxy-alpha-D-ribose 1-phosphate(2-) ⇌ 2'-deoxyguanosine + phosphate  (intracellular)
   Genes: ANH9381_0493 or MetaCyc_GHNV_471_MONOMER

7. dGTP triphosphohydrolase (MNXR3905_i), EC 3.1.5.1
   H2O + dGTP(3-) ⇌ H(+) + triphosphate(4-) + 2'-deoxyguanosine  (intracellular)
   Genes: ANH9381_2033

8. ATP:deoxyguanosine 5'-phosphotransferase (MNXR1527_i), EC 2.7.1.113, 2.7.1.74
   H(+) + dGMP(2-) + ADP ⇌ ATP + 2'-deoxyguanosine  (intracellular)
   Genes: ANH9381_0527 or ANH9381_0693 or ANH9381_1425

9. 2'-Deoxyguanosine 5'-triphosphate diphosphohydrolase (MNXR3894_i), EC 3.5.4.25, 3.6.1.-, 3.6.1.19, 3.6.1.23, 3.6.1.55, 3.6.1.56
   H2O + dGTP(3-) ⇌ H(+) + diphosphate(3-) + dGMP(2-)  (intracellular)
   Genes: ANH9381_1870

10. ATP diphosphate-lyase (cyclizing; 3',5'-cyclic-AMP-forming) (MNXR485_i), EC 4.6.1.1
   ATP ⇌ diphosphate(3-) + 3',5'-cyclic AMP(1-)  (intracellular)
   Genes: ANH9381_1025 or MetaCyc_GHNV_989_MONOMER or MetaCyc_GHNV_2065_MONOMER

11. adenosine 3',5'-phosphate 5'-nucleotidohydrolase (MNXR4127_i), EC 3.1.4.17, 3.1.4.53
   H2O + 3',5'-cyclic AMP(1-) ⇌ H(+) + AMP  (intracellular)
   Genes: MetaCyc_GHNV_1089_MONOMER

12. ATP:polynucleotide adenylyltransferase (MNXR59150_i), EC 2.7.7.19, 2.7.7.48, 2.7.7.6
   ATP + A 3'-phosphopolynucleotide ⇌ diphosphate(3-) + A 3'-phosphopolynucleotide  (intracellular)
   Genes: ANH9381_0395 or ANH9381_0396 or ANH9381_0807 or ANH9381_1812

13. polyribonucleotide:phosphate adenylyltransferase (MNXR59152_i), EC 2.7.7.8
   A 3'-phosphopolynucleotide + phosphate ⇌ A 3'-phosphopolynucleotide + ADP  (intracellular)
   Genes: ANH9381_0253

14. polyribonucleotide:phosphate guanylyltransferase (MNXR59154_i), EC 2.7.7.8
   A 3'-phosphopolynucleotide + phosphate ⇌ GDP(2-) + A 3'-phosphopolynucleotide  (intracellular)
   Genes: ANH9381_0253

15. GTP:RNA guanylyltransferase (DNA-directed) (MNXR59156_i), EC 2.7.7.48, 2.7.7.6
   A 3'-phosphopolynucleotide + GTP ⇌ diphosphate(3-) + A 3'-phosphopolynucleotide  (intracellular)
   Genes: ANH9381_0395 or ANH9381_0396 or ANH9381_0807 or ANH9381_1812

16. Deoxyadenosine 5'-triphosphate:DNA deoxynucleotidyltransferase (DNA-directed) (MNXR14582_i), EC 2.7.7.7
   diphosphate(3-) + DNA ⇌ dATP + DNA  (intracellular)
   Genes: ANH9381_0157 or ANH9381_0308 or ANH9381_0356 or ANH9381_0523 or ANH9381_0928 or ANH9381_1381 or ANH9381_1979 or ANH9381_2174 or ANH9381_2222

17. 2'-Deoxyadenosine 5'-triphosphate:oxydized-thioredoxin 2'-oxidoreductase (MNXR4645_i), EC 1.17.4.2
   thioredoxin + ATP ⇌ thioredoxin disulfide + H2O + dATP  (intracellular)
   Genes: ANH9381_0312

18. ATP:dADP phosphotransferase (MNXR55765_i), EC 2.7.4.6
   ATP + dADP ⇌ dATP + ADP  (intracellular)
   Genes: ANH9381_1190 or ANH9381_1736 or MetaCyc_GHNV_1151_MONOMER

19. dATP:pyruvate 2-O-phosphotransferase (MNXR59224_i), EC 2.7.1.40
   pyruvate + dATP ⇌ H(+) + dADP + phosphoenolpyruvate  (intracellular)
   Genes: ANH9381_1736 or ANH9381_1190

20. 2'-Deoxyadenosine 5'-diphosphate:oxidized-thioredoxin 2'-oxidoreductase (MNXR55886_i), EC 1.17.4.1
   thioredoxin + ADP ⇌ thioredoxin disulfide + H2O + dADP  (intracellular)
   Genes: ANH9381_1330 or ANH9381_1331 or ANH9381_1734 or ANH9381_1735

21. ATP:dAMP phosphotransferase (MNXR55198_i), EC 2.7.4.11, 2.7.4.3
   dADP + ADP ⇌ ATP + dAMP  (intracellular)
   Genes: ANH9381_1496

22. 2'-Deoxyadenosine 5'-monophosphate phosphohydrolase (MNXR3879_i), EC 3.1.3.5
   H2O + dAMP ⇌ 2'-deoxyadenosine + phosphate  (intracellular)
   Genes: ANH9381_0527 or ANH9381_0693 or ANH9381_1425

23. Deoxyadenosine:orthophosphate ribosyltransferase (MNXR4523_i), EC 2.4.2.1, 2.4.2.4
   adenine + 2-deoxy-alpha-D-ribose 1-phosphate(2-) ⇌ 2'-deoxyadenosine + phosphate  (intracellular)
   Genes: ANH9381_0493 or MetaCyc_GHNV_471_MONOMER

24. ATP:deoxyadenosine 5'-phosphotransferase (MNXR1405_i), EC 2.7.1.74, 2.7.1.76
   H(+) + dAMP + ADP ⇌ ATP + 2'-deoxyadenosine  (intracellular)
   Genes: ANH9381_0527 or ANH9381_0693 or ANH9381_1425

25. Deoxyadenosine aminohydrolase (MNXR1403_i), EC 3.5.4.17, 3.5.4.4
   H(+) + H2O + 2'-deoxyadenosine ⇌ NH4(+) + 2'-deoxyinosine  (intracellular)

26. Deoxyinosine:orthophosphate ribosyltransferase (MNXR4527_i), EC 2.4.2.1, 2.4.2.4
   hypoxanthine + 2-deoxy-alpha-D-ribose 1-phosphate(2-) ⇌ phosphate + 2'-deoxyinosine  (intracellular)
   Genes: ANH9381_0493 or MetaCyc_GHNV_471_MONOMER

27. Xanthosine-5'-phosphate:ammonia ligase (AMP-forming) (MNXR2788_i), EC 6.3.4.1, 6.3.5.2
   2 H(+) + diphosphate(3-) + GMP(3-) + AMP ⇌ NH4(+) + 5'-xanthylate(2-) + ATP  (intracellular)
   Genes: ANH9381_1527 or MetaCyc_GHNV_1478_MONOMER

28. ATP:carbamate phosphotransferase (MNXR1064_i), EC 2.7.2.2
   2 H(+) + carbamoyl phosphate(2-) + ADP ⇌ CO(2) + NH4(+) + ATP  (intracellular)
   Genes: ANH9381_0415 or MetaCyc_GHNV_394_MONOMER or MetaCyc_GHNV_396_MONOMER

29. 2-oxo-4-hydroxy-4-carboxy-5-ureidoimidazoline decarboxylase (MNXR60197_i), EC 4.1.1.-, 4.1.1.n1
   H(+) + 5-hydroxy-2-oxo-4-ureido-2,5-dihydro-1H-imidazole-5-carboxylate ⇌ CO(2) + Allantoin  (intracellular)

30. 1-(5-phospho-D-ribosyl)-5-amino-4-imidazolecarboxylate carboxy-lyase (MNXR592_i), EC 4.1.1.21
   2 H(+) + 5-amino-1-(5-phosphonato-D-ribosyl)imidazole-4-carboxylate ⇌ CO(2) + 5-amino-1-(5-phosphonato-D-ribosyl)imidazol-3-ium  (intracellular)

31. 2-(Formamido)-N1-(5-phosphoribosyl)acetamidine cyclo-ligase (ADP-forming) (MNXR55853_i), EC 6.3.3.1
   H(+) + ATP + 2-(Formamido)-N1-(5-prime-phosphoribosyl)acetamidine ⇌ H(+) + 5-amino-1-(5-phosphonato-D-ribosyl)imidazol-3-ium + ADP + phosphate  (intracellular)
   Genes: ANH9381_0836 or MetaCyc_GHNV_807_MONOMER

32. 5-amino-1-(5-phospho-D-ribosyl)imidazole:carbon-dioxide ligase (ADP-forming) (MNXR590_i), EC 6.3.4.18
   2 H(+) + 5-carboxylatoamino-1-(5-O-phosphonato-D-ribosyl)imidazole(3-) + ADP + phosphate ⇌ ATP + 5-amino-1-(5-phosphonato-D-ribosyl)imidazol-3-ium + bicarbonate  (intracellular)

33. Adenosine aminohydrolase (MNXR466_i), EC 3.5.4.4
   H(+) + H2O + adenosine ⇌ NH4(+) + inosine  (intracellular)

34. Inosine 5'-monophosphate phosphohydrolase (MNXR3873_i), EC 3.1.3.1, 3.1.3.31, 3.1.3.5
   inosine + phosphate ⇌ IMP(2-) + H2O  (intracellular)
   Genes: ANH9381_0527 or ANH9381_0693 or ANH9381_1425 or MetaCyc_GHNV_94_MONOMER or MetaCyc_GHNV_1379_MONOMER

35. IMP:L-aspartate ligase (GDP-forming) (MNXR54990_i), EC 6.3.4.4
   H(+) + IMP(2-) + L-aspartate(1-) + GTP ⇌ 2 H(+) + GDP(2-) + N(6)-(1,2-dicarboxylatoethyl)-AMP(4-) + phosphate  (intracellular)
   Genes: ANH9381_1216 or MetaCyc_GHNV_1177_MONOMER or MetaCyc_GHNV_1340_MONOMER

36. N6-(1,2-dicarboxyethyl)AMP AMP-lyase (fumarate-forming) (MNXR514_i), EC 4.3.2.2
   AMP + fumarate(2-) ⇌ N(6)-(1,2-dicarboxylatoethyl)-AMP(4-)  (intracellular)
   Genes: ANH9381_0913 or MetaCyc_GHNV_882_MONOMER

37. ATP:GMP phosphotransferase (MNXR55568_i), EC 2.7.4.8
   H(+) + GMP(3-) + ATP ⇌ GDP(2-) + ADP  (intracellular)
   Genes: ANH9381_1813 or MetaCyc_GHNV_1739_MONOMER

38. guanosine-3',5'-bis(diphosphate) 3'-diphosphohydrolase (MNXR55843_i), EC 3.1.7.2
   H(+) + guanosine 3',5'-bis(diphosphate) + H2O ⇌ diphosphate(3-) + GDP(2-)  (intracellular)
   Genes: ANH9381_1811 or MetaCyc_GHNV_1737_MONOMER

39. ATP:GDP phosphotransferase (MNXR55757_i), EC 2.7.4.6, 2.7.4.8
   H(+) + GTP + ADP ⇌ ATP + GDP(2-)  (intracellular)
   Genes: ANH9381_1190 or ANH9381_1736 or MetaCyc_GHNV_1151_MONOMER

40. GTP phosphohydrolase (MNXR55786_i), EC 3.6.1.15, 3.6.1.3, 3.6.1.5, 3.6.5.-, 3.6.5.1, 3.6.5.2, 3.6.5.3, 3.6.5.4, 3.6.5.5, 3.6.5.6, 3.6.5.n1
   H(+) + H2O + GTP ⇌ H(+) + GDP(2-) + phosphate  (intracellular)
   Genes: MetaCyc_GHNV_46_MONOMER or MetaCyc_GHNV_48_MONOMER or MetaCyc_GHNV_457_MONOMER

41. AMP:diphosphate phospho-D-ribosyltransferase (MNXR54984_i), EC 2.4.2.7, 2.4.2.8
   adenine + 5-phosphoribosyl diphosphate ⇌ diphosphate(3-) + AMP  (intracellular)
   Genes: ANH9381_1980 or MetaCyc_GHNV_1897_MONOMER

42. Xanthosine-5'-phosphate:L-glutamine amido-ligase (AMP-forming) (MNXR32727_i), EC 6.3.4.1, 6.3.5.2
   H2O + 5'-xanthylate(2-) + ATP + L-glutamine zwitterion ⇌ 2 H(+) + diphosphate(3-) + GMP(3-) + AMP + L-glutamate  (intracellular)
   Genes: ANH9381_1527 or MetaCyc_GHNV_1478_MONOMER

43. 5'-Phosphoribosylformylglycinamide:L-glutamine amido-ligase (ADP-forming) (MNXR55855_i), EC 6.3.5.3
   H2O + ATP + L-glutamine zwitterion + N(2)-formyl-N(1)-(5-phospho-D-ribosyl)glycinamide(2-) ⇌ H(+) + 2-(Formamido)-N1-(5-prime-phosphoribosyl)acetamidine + ADP + L-glutamate + phosphate  (intracellular)
   Genes: MetaCyc_GHNV_1543_MONOMER

44. 5-phosphoribosylamine:diphosphate phospho-alpha-D-ribosyltransferase (glutamate-amidating) (MNXR55597_i), EC 2.4.2.14
   H2O + L-glutamine zwitterion + 5-phosphoribosyl diphosphate ⇌ diphosphate(3-) + 5-phosphonato-D-ribosylaminium(1-) + L-glutamate  (intracellular)

45. IMP:diphosphate phospho-D-ribosyltransferase (MNXR55640_i), EC 2.4.2.8
   hypoxanthine + 5-phosphoribosyl diphosphate ⇌ diphosphate(3-) + IMP(2-)  (intracellular)
   Genes: ANH9381_0245 or MetaCyc_GHNV_233_MONOMER or MetaCyc_GHNV_1022_MONOMER

46. IMP:NAD+ oxidoreductase (MNXR3100_i), EC 1.1.1.205
   H(+) + NADH(2-) + 5'-xanthylate(2-) ⇌ IMP(2-) + H2O + NAD(+)  (intracellular)
   Genes: ANH9381_1268 or MetaCyc_GHNV_1228_MONOMER

47. Inosine 5'-triphosphate pyrophosphohydrolase (MNXR3904_i), EC 3.6.1.-, 3.6.1.19, 3.6.1.8
   H2O + ITP(3-) ⇌ H(+) + diphosphate(3-) + IMP(2-)  (intracellular)
   Genes: ANH9381_0989 or ANH9381_1870

48. 5'-Inosinate phosphoribohydrolase (MNXR56494_i), EC 3.2.2.12
   hypoxanthine + D-ribose 5-phosphate ⇌ IMP(2-) + H2O  (intracellular)
   Genes: ANH9381_0245

49. IMP 1,2-hydrolase (decyclizing) (MNXR3099_i), EC 2.1.2.3, 3.5.4.10
   IMP(2-) + H2O ⇌ 5-formamido-1-(5-phospho-D-ribosyl)imidazole-4-carboxamide(2-)  (intracellular)
   Genes: MetaCyc_GHNV_62_MONOMER

50. 10-Formyltetrahydrofolate:5'-phosphoribosyl-5-amino-4-imidazolecarboxamide formyltransferase (MNXR588_i), EC 2.1.2.3
   10-formyltetrahydrofolate(2-) + 5-amino-1-(5-phospho-D-ribosyl)imidazole-4-carboxamide(2-) ⇌ 5-formamido-1-(5-phospho-D-ribosyl)imidazole-4-carboxamide(2-) + (6S)-5,6,7,8-tetrahydrofolate  (intracellular)
   Genes: MetaCyc_GHNV_62_MONOMER

51. 10-Formyltetrahydrofolate:5'-phosphoribosylglycinamide formyltransferase (MNXR2551_i), EC 2.1.2.2
   H(+) + N(2)-formyl-N(1)-(5-phospho-D-ribosyl)glycinamide(2-) + (6S)-5,6,7,8-tetrahydrofolate ⇌ 10-formyltetrahydrofolate(2-) + N(1)-(5-phospho-D-ribosyl)glycinamide(1-)  (intracellular)
   Genes: MetaCyc_GHNV_808_MONOMER

52. 5-Phospho-D-ribosylamine:glycine ligase (ADP-forming) (MNXR4421_i), EC 6.3.4.13
   H(+) + N(1)-(5-phospho-D-ribosyl)glycinamide(1-) + ADP + phosphate ⇌ glycine + ATP + 5-phosphonato-D-ribosylaminium(1-)  (intracellular)
   Genes: MetaCyc_GHNV_807_MONOMER

53. XMP:pyrophosphate phosphoribosyltransferase (MNXR56050_i), EC 2.4.2.22, 2.4.2.8
   9H-xanthine + 5-phosphoribosyl diphosphate ⇌ diphosphate(3-) + 5'-xanthylate(2-)  (intracellular)
   Genes: ANH9381_0245 or ANH9381_1058 or MetaCyc_GHNV_1022_MONOMER

54. GMP:diphosphate 5-phospho-alpha-D-ribosyltransferase (MNXR55611_i), EC 2.4.2.22, 2.4.2.7, 2.4.2.8
   guanine + 5-phosphoribosyl diphosphate ⇌ diphosphate(3-) + GMP(3-)  (intracellular)
   Genes: ANH9381_0245 or ANH9381_1058 or ANH9381_1980 or MetaCyc_GHNV_233_MONOMER or MetaCyc_GHNV_1022_MONOMER

55. Guanosine 5'-monophosphate phosphohydrolase (MNXR3882_i), EC 3.1.3.1, 3.1.3.2, 3.1.3.25, 3.1.3.31, 3.1.3.5, 3.1.3.6, 3.6.1.11
   guanosine + phosphate ⇌ GMP(3-) + H2O  (intracellular)
   Genes: ANH9381_0527 or ANH9381_0693 or ANH9381_1425 or MetaCyc_GHNV_94_MONOMER or MetaCyc_GHNV_1379_MONOMER

56. GTP diphosphohydrolase (diphosphate-forming) (MNXR3897_i), EC 3.5.4.25, 3.6.1.19, 3.6.1.55, 3.6.1.8, 3.6.1.9
   H2O + GTP ⇌ H(+) + diphosphate(3-) + GMP(3-)  (intracellular)
   Genes: ANH9381_0989 or ANH9381_1870

57. Deoxyguanosine 5'-triphosphate:DNA deoxynucleotidyltransferase (DNA-directed) (MNXR14583_i), EC 2.7.7.7
   diphosphate(3-) + DNA ⇌ dGTP(3-) + DNA  (intracellular)
   Genes: ANH9381_0157 or ANH9381_0308 or ANH9381_0356 or ANH9381_0523 or ANH9381_0928 or ANH9381_1381 or ANH9381_1979 or ANH9381_2174 or ANH9381_2222

58. ATP:dGDP phosphotransferase (MNXR55762_i), EC 2.7.4.6
   H(+) + ATP + dGDP ⇌ dGTP(3-) + ADP  (intracellular)
   Genes: ANH9381_1190 or ANH9381_1736 or MetaCyc_GHNV_1151_MONOMER

59. 2'-Deoxyguanosine 5'-triphosphate:oxydized-thioredoxin 2'-oxidoreductase (MNXR4647_i), EC 1.17.4.2
   thioredoxin + GTP ⇌ thioredoxin disulfide + H2O + dGTP(3-)  (intracellular)
   Genes: ANH9381_0312

60. dGTP:pyruvate 2-O-phosphotransferase (MNXR59293_i), EC 2.7.1.40
   pyruvate + dGTP(3-) ⇌ H(+) + dGDP + phosphoenolpyruvate  (intracellular)
   Genes: ANH9381_1736 or ANH9381_1190

61. XTP pyrophosphohydrolase (MNXR3896_i), EC 3.6.1.-, 3.6.1.19
   H(+) + diphosphate(3-) + 5'-xanthylate(2-) ⇌ XTP(3-) + H2O  (intracellular)
   Genes: ANH9381_1870

62. ATP diphosphohydrolase (diphosphate-forming) (MNXR3901_i), EC 3.6.1.8, 6.5.1.1, 6.5.1.3
   H2O + ATP ⇌ H(+) + diphosphate(3-) + AMP  (intracellular)
   Genes: ANH9381_0989

63. 2'-Deoxyinosine-5'-triphosphate pyrophosphohydrolase (MNXR55792_i), EC 3.6.1.-, 3.6.1.19
   dITP + H2O ⇌ H(+) + diphosphate(3-) + dIMP  (intracellular)
   Genes: ANH9381_1870

64. GTP diphosphate-lyase (cyclizing; 3',5'-cyclic-GMP-forming) (MNXR2843_i), EC 4.6.1.1, 4.6.1.2
   diphosphate(3-) + 3',5'-cyclic GMP(1-) ⇌ GTP  (intracellular)
   Genes: ANH9381_1025

65. 1-(5'-Phosphoribosyl)-5-amino-4-imidazolecarboxamide:pyrophosphate phosphoribosyltransferase (MNXR54985_i), EC 2.4.2.7
   5-phosphoribosyl diphosphate + 5-amino-4-imidazolecarboxyamide ⇌ diphosphate(3-) + 5-amino-1-(5-phospho-D-ribosyl)imidazole-4-carboxamide(2-)  (intracellular)
   Genes: ANH9381_1980

66. 1-(5'-Phosphoribosyl)-5-amino-4-(N-succinocarboxamide)-imidazole AMP-lyase (MNXR515_i), EC 4.3.2.2
   (2S)-2-[5-amino-1-(5-O-phosphonato-beta-D-ribosyl)imidazole-4-carboxamido]succinate ⇌ 5-amino-1-(5-phospho-D-ribosyl)imidazole-4-carboxamide(2-) + fumarate(2-)  (intracellular)
   Genes: ANH9381_0913 or MetaCyc_GHNV_882_MONOMER

67. Xanthosine 5'-phosphate phosphohydrolase (MNXR3872_i), EC 3.1.3.5
   H2O + 5'-xanthylate(2-) ⇌ xanthosine + phosphate  (intracellular)
   Genes: ANH9381_0527 or ANH9381_0693 or ANH9381_1425 or MetaCyc_GHNV_94_MONOMER or MetaCyc_GHNV_1379_MONOMER

68. Xanthosine:orthophosphate ribosyltransferase (MNXR4528_i), EC 2.4.2.-, 2.4.2.1
   9H-xanthine + alpha-D-ribose 1-phosphate(2-) ⇌ xanthosine + phosphate  (intracellular)
   Genes: ANH9381_0493 or MetaCyc_GHNV_471_MONOMER

69. inosine:phosphate alpha-D-ribosyltransferase (MNXR4526_i), EC 2.4.2.1, 2.4.2.15, 2.4.2.44
   hypoxanthine + alpha-D-ribose 1-phosphate(2-) ⇌ inosine + phosphate  (intracellular)
   Genes: ANH9381_0493 or MetaCyc_GHNV_471_MONOMER

70. ATP:D-ribose-5-phosphate diphosphotransferase (MNXR55861_i), EC 2.7.6.1
   H(+) + AMP + 5-phosphoribosyl diphosphate ⇌ ATP + D-ribose 5-phosphate  (intracellular)
   Genes: ANH9381_2163 or MetaCyc_GHNV_2072_MONOMER

71. ADP-ribose ribophosphohydrolase (MNXR54983_i), EC 3.6.1.-, 3.6.1.13, 3.6.1.21, 3.6.1.53
   H2O + ADP-D-ribose ⇌ 2 H(+) + AMP + D-ribose 5-phosphate  (intracellular)
   Genes: ANH9381_1124 or ANH9381_0873 or MetaCyc_GHNV_1088_MONOMER

72. ATP:ADP phosphatransferase (MNXR883_i), EC 2.4.2.12, 2.7.4.6, 3.6.4.10
   ATP + ADP ⇌ ATP + ADP  (intracellular)
   Genes: ANH9381_1190 or ANH9381_1736

73. ATP:AMP phosphotransferase (MNXR479_i), EC 2.7.4.3
   AMP + ATP ⇌ 2 ADP  (intracellular)
   Genes: ANH9381_1496 or MetaCyc_GHNV_1447_MONOMER

74. ATP:IDP phosphotransferase (MNXR55766_i), EC 2.7.4.6
   H(+) + ATP + IDP ⇌ ITP(3-) + ADP  (intracellular)
   Genes: ANH9381_1190

75. 5-hydroxyisourate amidohydrolase (MNXR8375_i), EC 3.5.2.17
   H(+) + 5-hydroxy-2-oxo-4-ureido-2,5-dihydro-1H-imidazole-5-carboxylate ⇌ 5-hydroxyisouric acid + H2O  (intracellular)
   Genes: ANH9381_1506 or MetaCyc_GHNV_1457_MONOMER

76. guanosine 3'-diphosphate 5'-triphosphate 5'-phosphohydrolase (MNXR55609_i), EC 3.6.1.11, 3.6.1.40
   2 H(+) + guanosine 3',5'-bis(diphosphate) + phosphate ⇌ H(+) + guanosine 3'-diphosphate 5'-triphosphate + H2O  (intracellular)
   Genes: ANH9381_1021 or MetaCyc_GHNV_985_MONOMER

77. ATP:GTP 3'-diphosphotransferase (MNXR55610_i), EC 2.7.6.5
   H(+) + AMP + guanosine 3'-diphosphate 5'-triphosphate ⇌ ATP + GTP  (intracellular)
   Genes: ANH9381_0938 or MetaCyc_GHNV_905_MONOMER or MetaCyc_GHNV_1737_MONOMER

78. P1,P4-bis(5'-adenosyl)-tetraphosphate nucleotidebisphosphohydrolase (MNXR734_i), EC 3.6.1.41
   2 H(+) + 2 ADP ⇌ P(1),P(4)-bis(5'-adenosyl) tetraphosphate(4-) + H2O  (intracellular)
   Genes: ANH9381_0919 or MetaCyc_GHNV_837_MONOMER or MetaCyc_GHNV_888_MONOMER

79. 2',3'-Cyclic GMP 3'-nucleotidohydrolase (MNXR37_i), EC 3.1.4.16
   H2O + 2',3'-cyclic GMP ⇌ H(+) + 3'-GMP  (intracellular)
   Genes: ANH9381_1453

80. 2',3'-Cyclic AMP 3'-nucleotidohydrolase (MNXR36_i), EC 3.1.4.16
   H2O + 2',3'-cyclic AMP ⇌ H(+) + 3'-AMP  (intracellular)
   Genes: ANH9381_1453

81. ATP phosphohydrolase (MNXR892_i), EC 3.6.3.6
   H2O + ATP ⇌ H(+) + ADP + phosphate  (intracellular)
   Genes: ANH9381_0989 or MetaCyc_GHNV_751_MONOMER or MetaCyc_GHNV_75_MONOMER or MetaCyc_GHNV_483_MONOMER or MetaCyc_GHNV_1153_MONOMER or MetaCyc_GHNV_1250_MONOMER or MetaCyc_GHNV_1746_MONOMER or MetaCyc_GHNV_2133_MONOMER

82. ATP:dIDP phosphotransferase (MNXR55758_i), EC 2.7.4.6
   dIDP + ATP ⇌ dITP + ADP  (intracellular)
   Genes: ANH9381_1190

83. ATP:adenylylsulfate 3'-phosphotransferase (MNXR513_i), EC 2.7.1.25
   H(+) + 3'-phosphoadenosine-5'-phosphosulfate + ADP ⇌ adenosine 5'-phosphosulfate + ATP  (intracellular)
   Genes: ANH9381_0868

84. ATP:adenosine 5'-phosphotransferase (MNXR486_i), EC 2.7.1.20, 2.7.1.74
   H(+) + AMP + ADP ⇌ adenosine + ATP  (intracellular)
   Genes: ANH9381_0527 or ANH9381_0693 or ANH9381_1425

85. Adenosine 5'-monophosphate phosphohydrolase (MNXR3880_i), EC 3.1.3.1, 3.1.3.2, 3.1.3.31, 3.1.3.5, 3.1.3.6, 3.6.1.11, 3.6.1.5, 3.6.1.9
   adenosine + phosphate ⇌ AMP + H2O  (intracellular)
   Genes: ANH9381_0527 or ANH9381_0693 or ANH9381_1425 or MetaCyc_GHNV_94_MONOMER or MetaCyc_GHNV_1379_MONOMER

86. Adenosine:phosphate alpha-D-ribosyltransferase (MNXR4522_i), EC 2.4.2.1, 2.4.2.28
   adenosine + phosphate ⇌ adenine + alpha-D-ribose 1-phosphate(2-)  (intracellular)
   Genes: ANH9381_0493 or MetaCyc_GHNV_471_MONOMER

87. Adenosine ribohydrolase (MNXR56080_i), EC 3.2.2.1, 3.2.2.7, 3.2.2.8
   H2O + adenosine ⇌ adenine + beta-D-ribose  (intracellular)
   Genes: ANH9381_0493

88. guanosine:phosphate alpha-D-ribosyltransferase (MNXR4524_i), EC 2.4.2.1, 2.4.2.15
   guanine + alpha-D-ribose 1-phosphate(2-) ⇌ guanosine + phosphate  (intracellular)
   Genes: ANH9381_0493

89. 1-(5-Phosphoribosyl)-5-amino-4-carboxyimidazole:L-aspartate ligase (ADP-forming) (MNXR4425_i), EC 6.3.2.6
   H(+) + (2S)-2-[5-amino-1-(5-O-phosphonato-beta-D-ribosyl)imidazole-4-carboxamido]succinate + ADP + phosphate ⇌ ATP + L-aspartate(1-) + 5-amino-1-(5-phosphonato-D-ribosyl)imidazole-4-carboxylate  (intracellular)

90. 5-carboxyamino-1-(5-phospho-D-ribosyl)imidazole carboxymutase (MNXR591_i), EC 5.4.99.18
   5-amino-1-(5-phosphonato-D-ribosyl)imidazole-4-carboxylate ⇌ 5-carboxylatoamino-1-(5-O-phosphonato-D-ribosyl)imidazole(3-)  (intracellular)

91. Carbamoyl-phosphate:oxamate carbamoyltransferase (MNXR4001_i), EC 2.1.3.5
   oxalurate + phosphate ⇌ carbamoyl phosphate(2-) + oxamate  (intracellular)

92. (S)-Ureidoglycolate:NADP+ oxidoreductase (MNXR6856_i), EC 1.1.1.154
   H(+) + oxalurate + NADPH ⇌ (-)-ureidoglycolate + NADP(+)  (intracellular)